One subsystem of SRR9274669.asm1 (Gibbons-Lab/2021_microbiome_course_data), a genome-scale metabolic model of an organism or community that the file does not name: 21 reactions and 28 genes.
The model file names no subsystems; reactions are grouped by the subsystem or pathway that their identifiers have in BiGG, VMH, KEGG or MetaCyc, so a group may be only a fragment of its pathway.

1. 3-deoxy-D-arabino-heptulosonate 7-phosphate synthetase, EC 2.5.1.54
   D-Erythrose 4-phosphate + H2O + Phosphoenolpyruvate → 2-Dehydro-3-deoxy-D-arabino-heptonate 7-phosphate + Phosphate  (cytosol)
   Genes: k141_101_46

2. 3-dehydroquinate synthase, EC 4.2.3.4
   2-Dehydro-3-deoxy-D-arabino-heptonate 7-phosphate → 3-Dehydroquinate + Phosphate  (cytosol)
   Genes: k141_142_28 or k141_262_56

3. 3-dehydroquinate dehydratase, irreversible, EC 4.2.1.10
   3-Dehydroquinate → 3-Dehydroshikimate + H2O  (cytosol)
   Genes: k141_116_46 or k141_157_12 or k141_262_56

4. Shikimate dehydrogenase, EC 1.1.1.25, 1.1.1.282
   3-Dehydroshikimate + H+ + NADPH ⇌ NADP+ + Shikimate  (cytosol)
   Genes: k141_167_7 or k141_262_56

5. Shikimate kinase, EC 2.7.1.71
   ATP + Shikimate → ADP + H+ + Shikimate 5-phosphate  (cytosol)
   Genes: k141_142_28 or k141_262_56 or k141_92_11

6. 3-phosphoshikimate 1-carboxyvinyltransferase, EC 2.5.1.19
   Phosphoenolpyruvate + Shikimate 5-phosphate ⇌ 5-O-(1-Carboxyvinyl)-3-phosphoshikimate + Phosphate  (cytosol)
   Genes: k141_262_56

7. Chorismate synthase, EC 4.2.3.5
   5-O-(1-Carboxyvinyl)-3-phosphoshikimate → Chorismate + Phosphate  (cytosol)
   Genes: k141_186_6

8. Anthranilate synthase, EC 4.1.3.27
   Chorismate + L-Glutamine → Anthranilate + L-Glutamate + H+ + Pyruvate  (cytosol)
   Genes: k141_28_37 or k141_28_38 or (k141_28_37 and k141_28_38) or (k141_28_37 and k141_28_39)

9. Anthranilate phosphoribosyltransferase, EC 2.4.2.18
   Anthranilate + 5-Phospho-alpha-D-ribose 1-diphosphate → Diphosphate + N-(5-Phospho-D-ribosyl)anthranilate  (cytosol)
   Genes: k141_28_37 or k141_28_38 or k141_28_39

10. Phosphoribosylanthranilate isomerase (irreversible), EC 5.3.1.24
   N-(5-Phospho-D-ribosyl)anthranilate → 1-(2-Carboxyphenylamino)-1-deoxy-D-ribulose 5-phosphate  (cytosol)
   Genes: k141_233_23 or k141_28_40 or k141_28_41

11. Indole-3-glycerol-phosphate synthase, EC 4.1.1.48
   1-(2-Carboxyphenylamino)-1-deoxy-D-ribulose 5-phosphate + H+ → C'-(3-Indolyl)-glycerol 3-phosphate + CO2 + H2O  (cytosol)
   Genes: k141_28_38 or k141_28_40

12. Tryptophan synthase (indoleglycerol phosphate), EC 4.2.1.20
   C'-(3-Indolyl)-glycerol 3-phosphate + L-Serine → Glyceraldehyde 3-phosphate + H2O + L-Tryptophan  (cytosol)
   Genes: k141_28_36 or k141_28_42 or (k141_28_36 and k141_28_42) or (k141_28_42 and k141_41_61) or (k141_28_36 and k141_28_42 and k141_41_61)

13. Tryptophanase (L-tryptophan), EC 4.1.99.1
   H2O + L-Tryptophan ⇌ Indole + Ammonium + Pyruvate  (cytosol)
   Genes: k141_200_37

14. Tryptophan synthase (indole), EC 4.2.1.122, 4.2.1.20
   Indole + L-Serine → H2O + L-Tryptophan  (cytosol)
   Genes: k141_28_36 or k141_41_61 or (k141_28_36 and k141_28_42)

15. Tryptophan synthase (indoleglycerol phosphate), EC 4.1.2.8, 4.2.1.20
   C'-(3-Indolyl)-glycerol 3-phosphate → Glyceraldehyde 3-phosphate + Indole  (cytosol)
   Genes: k141_28_36 or k141_28_42 or (k141_28_36 and k141_28_42)

16. Phenylalanine transaminase, EC 2.6.1.1, 2.6.1.5, 2.6.1.57, 2.6.1.9
   2-Oxoglutarate + L-Phenylalanine ⇌ L-Glutamate + Phenylpyruvate  (cytosol)
   Genes: k141_101_45 or k141_110_16 or k141_154_4 or k141_193_38 or k141_200_16 or k141_247_24 or k141_55_27 or (k141_193_38 and k141_28_23)

17. Tyrosine transaminase, EC 2.6.1.1, 2.6.1.5, 2.6.1.57, 2.6.1.9
   2-Oxoglutarate + L-Tyrosine ⇌ 3-(4-Hydroxyphenyl)pyruvate + L-Glutamate  (cytosol)
   Genes: k141_101_45 or k141_154_4 or k141_193_38 or k141_200_16 or k141_247_24 or k141_55_27 or (k141_193_38 and k141_28_23)

18. Tyrosine transaminase  irreversible, EC 2.6.1.1, 2.6.1.5, 2.6.1.57, 2.6.1.9
   3-(4-Hydroxyphenyl)pyruvate + L-Glutamate → 2-Oxoglutarate + L-Tyrosine  (cytosol)
   Genes: k141_110_16 or k141_154_4 or k141_55_27

19. Chorismate mutase, EC 5.4.99.5
   Chorismate → Prephenate  (cytosol)
   Genes: k141_101_44 or k141_101_46 or k141_101_47

20. Prephenate dehydrogenase, EC 1.3.1.12
   NAD+ + Prephenate → 3-(4-Hydroxyphenyl)pyruvate + CO2 + NADH  (cytosol)
   Genes: k141_101_47

21. Prephenate dehydratase, EC 4.2.1.51, 4.2.1.91
   H+ + Prephenate → CO2 + H2O + Phenylpyruvate  (cytosol)
   Genes: k141_101_44

Subsystem: Tyrosine, Tryptophan, and Phenylalanine Metabolism